NT5074 (franciscozorrilla/melanie_screen_GEMs): Transport, extracellular
Organism: an organism or community that the file does not name
41 reactions and 24 genes.
The model file names no subsystems; reactions are grouped by the subsystem or pathway that their identifiers have in BiGG, VMH, KEGG or MetaCyc, so a group may be only a fragment of its pathway.

- Acetaldehyde [extracellular space] ⇌ Acetaldehyde [cytosol]. Acetaldehyde reversible transport, spontaneous (no gene).
- Adenine [extracellular space] + H+ [extracellular space] → Adenine [cytosol] + H+ [cytosol]. Adenine transport in via proton symport, encoded by NZ_CP050956_1_4003.
- L-Alanine [extracellular space] + H+ [extracellular space] ⇌ L-Alanine [cytosol] + H+ [cytosol]. L alanine reversible transport via proton symport, encoded by NZ_CP050956_1_1383 or NZ_CP050956_1_3181.
- L-Alanine [extracellular space] + Sodium [extracellular space] → L-Alanine [cytosol] + Sodium [cytosol]. Alanine-Sodium symporter, encoded by NZ_CP050956_1_3181.
- D Arabinose [extracellular space] ⇌ D Arabinose [cytosol]. D arabinose reversible transport, no gene assigned.
- L-Arginine [extracellular space] + H+ [extracellular space] → L-Arginine [cytosol] + H+ [cytosol]. L arganine reversible transport via proton symport, encoded by NZ_CP050956_1_3539.
- L-Aspartate [extracellular space] + 3 H+ [extracellular space] → L-Aspartate [cytosol] + 3 H+ [cytosol]. L-asparate transport via proton symport (3 H), encoded by NZ_CP050956_1_326.
- Butyrate (n-C4:0) [extracellular space] + H+ [extracellular space] ⇌ Butyrate (n-C4:0) [cytosol] + H+ [cytosol]. Butyrate transport via proton symport, reversible, no gene assigned.
- Choline [extracellular space] + H+ [extracellular space] ⇌ Choline [cytosol] + H+ [cytosol]. Choline transport via proton symport, no gene assigned.
- CO2 [extracellular space] ⇌ CO2 [cytosol]. CO2 transporter via diffusion, spontaneous (no gene).
- Deoxyadenosine [extracellular space] + H+ [extracellular space] → Deoxyadenosine [cytosol] + H+ [cytosol]. Deoxyadenosine transport in via proton symport, encoded by NZ_CP050956_1_170.
- Deoxycytidine [extracellular space] + H+ [extracellular space] → Deoxycytidine [cytosol] + H+ [cytosol]. Deoxycytidine transport in via proton symport, encoded by NZ_CP050956_1_170.
- Deoxyuridine [extracellular space] + H+ [extracellular space] → Deoxyuridine [cytosol] + H+ [cytosol]. Deoxyuridine transport in via proton symport, encoded by NZ_CP050956_1_170.
- Ethanolamine [extracellular space] ⇌ Ethanolamine [cytosol]. Ethanolamine transport via diffusion  extracellular, no gene assigned.
- L-Fucose [extracellular space] + H+ [extracellular space] ⇌ L-Fucose [cytosol] + H+ [cytosol]. L-fucose transport via proton symport, encoded by NZ_CP050956_1_2612.
- Fumarate [extracellular space] + 3 H+ [extracellular space] → Fumarate [cytosol] + 3 H+ [cytosol]. Fumarate transport via proton symport (3 H), encoded by NZ_CP050956_1_326.
- D-Glucose [extracellular space] + H+ [extracellular space] → D-Glucose [cytosol] + H+ [cytosol]. D-glucose transport in via proton symport, encoded by NZ_CP050956_1_1755 or NZ_CP050956_1_3028.
- D-Glyceraldehyde [extracellular space] ⇌ D-Glyceraldehyde [cytosol]. Glyceraldehyde facilitated diffusion, encoded by NZ_CP050956_1_160.
- Glycerol [cytosol] ⇌ Glycerol [extracellular space]. Glycerol transport via channel, encoded by NZ_CP050956_1_160.
- Glycine [extracellular space] + H+ [extracellular space] ⇌ Glycine [cytosol] + H+ [cytosol]. Glycine reversible transport via proton symport, encoded by NZ_CP050956_1_3181.
- Guanine [extracellular space] + H+ [extracellular space] → Guanine [cytosol] + H+ [cytosol]. Guanine reversible transport via proton symport, encoded by NZ_CP050956_1_4003.
- H2O [extracellular space] ⇌ H2O [cytosol]. H2O transport via diffusion, spontaneous (no gene).
- Hydrogen sulfide [extracellular space] ⇌ Hydrogen sulfide [cytosol]. H2St, spontaneous (no gene).
- H+ [extracellular space] + L-Idonate [extracellular space] ⇌ H+ [cytosol] + L-Idonate [cytosol]. L-idonate transport via proton symport, reversible (EC 3.6.3), encoded by NZ_CP050956_1_3812.
- H+ [extracellular space] + Potassium [extracellular space] → H+ [cytosol] + Potassium [cytosol]. Potassium reversible transport  via proton symport, encoded by NZ_CP050956_1_1134 or NZ_CP050956_1_2029 or NZ_CP050956_1_3279 or NZ_CP050956_1_3280.
- H+ [extracellular space] + Lactose [extracellular space] ⇌ H+ [cytosol] + Lactose [cytosol]. Lactose transport via proton symport, no gene assigned.
- 3 H+ [extracellular space] + L-Malate [extracellular space] → 3 H+ [cytosol] + L-Malate [cytosol]. Malate transport via proton symport (3 H), encoded by NZ_CP050956_1_326.
- Sodium [cytosol] + H+ [extracellular space] → H+ [cytosol] + Sodium [extracellular space]. Sodium proton antiporter  HNA is 11, encoded by NZ_CP050956_1_1195 or NZ_CP050956_1_1811 or NZ_CP050956_1_3159 or NZ_CP050956_1_3388.
- Ammonium [extracellular space] ⇌ Ammonium [cytosol]. Ammonia reversible transport, spontaneous (no gene).
- NMN [extracellular space] → NMN [cytosol]. NMN permease, encoded by NZ_CP050956_1_2064.
- Nitric oxide [extracellular space] ⇌ Nitric oxide [cytosol]. NO transport (diffusion), no gene assigned.
- O2 [extracellular space] ⇌ O2 [cytosol]. O2 transport  diffusion, spontaneous (no gene).
- H+ [extracellular space] + Phosphate [extracellular space] ⇌ H+ [cytosol] + Phosphate [cytosol]. Phosphate reversible transport via symport, encoded by NZ_CP050956_1_2288.
- Sodium [extracellular space] + (R)-Pantothenate [extracellular space] ⇌ Sodium [cytosol] + (R)-Pantothenate [cytosol]. Pantothenate sodium symporter, encoded by NZ_CP050956_1_1807.
- H+ [extracellular space] + L-Proline [extracellular space] ⇌ H+ [cytosol] + L-Proline [cytosol]. L proline reversible transport via proton symport, encoded by NZ_CP050956_1_1807 or NZ_CP050956_1_3847.
- Spermidine [cytosol] + H+ [extracellular space] → H+ [cytosol] + Spermidine [extracellular space]. Spermidine transport out via proton antiport, encoded by NZ_CP050956_1_3451.
- Urea [extracellular space] ⇌ Urea [cytosol]. Urea transport via facilitate diffusion, encoded by NZ_CP050956_1_160.
- H+ [extracellular space] + Uridine [extracellular space] → H+ [cytosol] + Uridine [cytosol]. Uridine transport in via proton symport, encoded by NZ_CP050956_1_170.
- H+ [extracellular space] + Xanthosine [extracellular space] ⇌ H+ [cytosol] + Xanthosine [cytosol]. Xanthosine transport in via proton symport, no gene assigned.
- Succinate [cytosol] + Citrate [extracellular space] → Citrate [cytosol] + Succinate [extracellular space]. Citrate transport via succinate antiport, no gene assigned.
- 3 H+ [extracellular space] + Succinate [extracellular space] → 3 H+ [cytosol] + Succinate [cytosol]. Succintate transport via proton symport (3 H), encoded by NZ_CP050956_1_326.